AGORA2 Streptococcus agalactiae CCUG 37742: Purine synthesis
Organism: Streptococcus agalactiae CCUG 37742
11 reactions and 11 genes.

- N6-(1,2-Dicarboxyethyl)-AMP <-> AMP + Fumarate in the cytosol. adenylsuccinate lyase (EC 4.3.2.2), encoded by (SAG0065_RS119300 or WP_000572887.1) or (SAG0065_RS119300 or WP_000572887.1). Rhea 16856; KEGG R01083; MetaNetX MNXR95493.
- (S)-2-[5-Amino-1-(5-phospho-D-ribosyl)imidazole-4-carboxamido]succinate <-> 5-Amino-1-(5-Phospho-D-ribosyl)imidazole-4-carboxamide + Fumarate in the cytosol. adenylosuccinate lyase (EC 4.3.2.2), encoded by (WP_000572887.1 or SAG0065_RS119300) or (WP_000572887.1 or SAG0065_RS119300). MetaNetX MNXR95494.
- 10-Formyltetrahydrofolate + 5-Amino-1-(5-Phospho-D-ribosyl)imidazole-4-carboxamide <-> 5-Formamido-1-(5-phospho-D-ribosyl)imidazole-4-carboxamide + 5,6,7,8-Tetrahydrofolate in the cytosol. Phosphoribosylaminoimidazolecarboxamide Formyltransferase (EC 2.1.2.3), encoded by 1154814.3.527_12.peg. Rhea 22195; KEGG R04560; MetaNetX MNXR95639.
- H2O + IMP <-> 5-Formamido-1-(5-phospho-D-ribosyl)imidazole-4-carboxamide in the cytosol. IMP Cyclohydrolase (EC 2.1.2.3, 3.5.4.10), encoded by 1154814.3.527_12.peg. Rhea 18448; KEGG R01127; MetaNetX MNXR100783.
- L-glutamine + H2O + 5-Phospho-alpha-D-ribose 1-diphosphate -> L-glutamate + Diphosphate + 5-Phospho-beta-D-ribosylamine in the cytosol. Glutamine Phosphoribosyldiphosphate Amidotransferase (EC 2.4.2.14), encoded by 1154814.3.523.peg. Rhea 14908; KEGG R01072; MetaNetX MNXR100287.
- ATP + Glycine + 5-Phospho-beta-D-ribosylamine -> ADP + N1-(5-Phospho-D-ribosyl)glycinamide + H+ + phosphate in the cytosol. phosphoribosylglycinamide synthetase (EC 6.3.4.13), encoded by 1154814.3.540.peg. MetaNetX MNXR69784.
- 10-Formyltetrahydrofolate + N1-(5-Phospho-D-ribosyl)glycinamide -> N2-Formyl-N1-(5-phospho-D-ribosyl)glycinamide + H+ + 5,6,7,8-Tetrahydrofolate in the cytosol. phosphoribosylglycinamide formyltransferase, irreversible (EC 2.1.2.2), encoded by 1154814.3.525_3.peg. MetaNetX MNXR2551.
- ATP + N2-Formyl-N1-(5-phospho-D-ribosyl)glycinamide + L-glutamine + H2O -> ADP + 2-(Formamido)-N1-(5-phospho-D-ribosyl)acetamidine + L-glutamate + H+ + phosphate in the cytosol. Phosphoribosylformylglycinamidine Synthase (EC 6.3.5.3), encoded by 1154814.3.910_5_6.peg or 1154814.3.910_5_6.peg. MetaNetX MNXR103165.
- ATP + 2-(Formamido)-N1-(5-phospho-D-ribosyl)acetamidine -> ADP + 5-amino-1-(5-phospho-D-ribosyl)imidazole + 2 H+ + phosphate in the cytosol. phosphoribosylaminoimidazole synthase (EC 6.3.3.1), encoded by 1154814.3.524_8.peg. MetaNetX MNXR103157.
- 5-amino-1-(5-phospho-D-ribosyl)imidazole + ATP + Bicarbonate -> 5-amino-1-(5-phospho-D-ribosyl)imidazole-4-carboxylate + ADP + H+ + phosphate in the cytosol. Phosphoribosylaminoimidazole carboxylase (EC 4.1.1.21), encoded by 1154814.3.541_22.peg or 1154814.3.542_9.peg. MetaNetX MNXR79878.
- 5-amino-1-(5-phospho-D-ribosyl)imidazole-4-carboxylate + L-aspartate + ATP -> (S)-2-[5-Amino-1-(5-phospho-D-ribosyl)imidazole-4-carboxamido]succinate + ADP + H+ + phosphate in the cytosol. phosphoribosylaminoimidazolesuccinocarboxamide synthase (EC 6.3.2.6), encoded by 1154814.3.909_10.peg. MetaNetX MNXR103158.